Vitamin B6 metabolism - Lactococcus lactis subsp. cremoris SK11
KEGG pathway llc00750
Organism: Lactococcus lactis subsp. cremoris SK11 (Prokaryotes > Bacteria > Bacilli > Lactococcus)
The steps and any description are KEGG's general ones. This genome's genes are matched to them by orthology.
Class: Metabolism > Metabolism of cofactors and vitamins

Reactions
- 2-Oxo-3-hydroxy-4-phosphobutanoate <=> O-Phospho-4-hydroxy-L-threonine. O-Phospho-4-hydroxy-L-threonine + 2-Oxoglutarate <=> 2-Oxo-3-hydroxy-4-phosphobutanoate + L-Glutamate (R05085, EC 2.6.1.52). Catalysed by phosphoserine aminotransferase: LACR_0619.
- O-Phospho-4-hydroxy-L-threonine => 4-Hydroxy-L-threonine. O-Phospho-4-hydroxy-L-threonine + H2O <=> 4-Hydroxy-L-threonine + Orthophosphate (R05086, EC 4.2.3.1). Catalysed by threonine synthase: LACR_2405.
- Pyridoxal => Pyridoxal phosphate. ATP + Pyridoxal <=> ADP + Pyridoxal phosphate (R00174, EC 2.7.1.35). Catalysed by pyridoxine kinase: LACR_0492.
- Pyridoxine => Pyridoxine phosphate. ATP + Pyridoxine <=> ADP + Pyridoxine phosphate (R01909, EC 2.7.1.35). Catalysed by pyridoxine kinase: LACR_0492.
- Pyridoxamine => Pyridoxamine phosphate. ATP + Pyridoxamine <=> ADP + Pyridoxamine phosphate (R02493, EC 2.7.1.35). Catalysed by pyridoxine kinase: LACR_0492.
